Transport in an organism or community that the file does not name (part 1 of 2)
Subsystem of SR_BR (itsamit/BovineGut), a genome-scale metabolic model of an organism or community that the file does not name. It holds 167 reactions and 113 genes.
The model file names no subsystems; reactions are grouped by the subsystem or pathway that their identifiers have in BiGG, VMH, KEGG or MetaCyc, so a group may be only a fragment of its pathway.

1. Transport of dicarboxylates extracellular (rxn05561_c0sr), EC 2.A.56.-.-
   H+ [extracellular space] + Fumarate [extracellular space] <-> Fumarate [c0sr] + H+ [c0sr]
   Genes: fig|6666666.1104745.peg.2548

2. hydrogenase (ubiquinone-8: 2 protons) (rxn10118_c0sr), EC 1.18.99.1
   H2 [c0sr] + Ubiquinone-8 [c0sr] + 2 H+ [c0sr] -> Ubiquinol-8 [c0sr] + 2 H+ [extracellular space]
   Genes: (fig|6666666.1104745.peg.1752) and unknown genes

3. Transport of succinate extracellular (rxn05654_c0sr), EC 2.A.56.-.-
   Succinate [c0sr] + H+ [c0sr] -> Succinate [extracellular space] + H+ [extracellular space]
   Genes: fig|6666666.1104745.peg.2548

4. L-methionine R-oxide transport via ABC system (rxn05614_c0sr)
   L-methionine R-oxide [extracellular space] + H2O [c0sr] + ATP [c0sr] -> L-methionine R-oxide [c0sr] + ADP [c0sr] + Phosphate [c0sr] + H+ [c0sr]
   Genes: (fig|6666666.1104745.peg.1311 or fig|6666666.1104745.peg.1770) and (fig|6666666.1104745.peg.1313 or fig|6666666.1104745.peg.1769) and unknown gene

5. Lead (Pb+2) ABC transporter (rxn10344_c0sr)
   Pb [c0sr] + H2O [c0sr] + ATP [c0sr] -> Pb [extracellular space] + ADP [c0sr] + Phosphate [c0sr] + H+ [c0sr]
   Genes: fig|6666666.1104745.peg.1025 or fig|6666666.1104745.peg.927 or fig|6666666.1104745.peg.2806 or fig|6666666.1104745.peg.2805 or fig|6666666.1104745.peg.2233 or fig|6666666.1104745.peg.2466

6. phosphate ABC transporter permease protein (rxn11268_c0sr)
   PPi [extracellular space] + H+ [extracellular space] <-> PPi [c0sr] + H+ [c0sr]
   Genes: fig|6666666.1104745.peg.2551

7. salicin transport via PEP:Pyr PTS (rxn05647_c0sr)
   Salicin [extracellular space] + Phosphoenolpyruvate [c0sr] <-> Salicin-6P [c0sr] + Pyruvate [c0sr]
   Genes: (fig|6666666.1104745.peg.2294) and unknown gene and (fig|6666666.1104745.peg.2294) and (fig|6666666.1104745.peg.2294) and (fig|6666666.1104745.peg.1798)

8. D-glucosamine transport via PEP:Pyr PTS (rxn05569_c0sr)
   GLUM [extracellular space] + Phosphoenolpyruvate [c0sr] <-> D-Glucosamine phosphate [c0sr] + Pyruvate [c0sr]
   Genes: unknown gene and (fig|6666666.1104745.peg.1798)

9. D-fructose transport via PEP:Pyr PTS (rxn05560_c0sr)
   D-Fructose [extracellular space] + Phosphoenolpyruvate [c0sr] <-> D-fructose-1-phosphate [c0sr] + Pyruvate [c0sr]
   Genes: (fig|6666666.1104745.peg.1924) and unknown gene and (fig|6666666.1104745.peg.1924) and (fig|6666666.1104745.peg.1924) and (fig|6666666.1104745.peg.1798)

10. mannitol transport via PEP:Pyr PTS (rxn05617_c0sr)
   D-Mannitol [extracellular space] + Phosphoenolpyruvate [c0sr] <-> D-mannitol-1-phosphate [c0sr] + Pyruvate [c0sr]
   Genes: (fig|6666666.1104745.peg.1798) and (fig|6666666.1104745.peg.1478) and (fig|6666666.1104745.peg.1478) and unknown gene and (fig|6666666.1104745.peg.1478)

11. maltose transport via PEP:Pyr PTS (rxn05607_c0sr)
   Maltose [extracellular space] + Phosphoenolpyruvate [c0sr] <-> maltose-6-phosphate [c0sr] + Pyruvate [c0sr]
   Genes: unknown genes and (fig|6666666.1104745.peg.1798) and unknown gene

12. sucrose transport via PEP:Pyr PTS (rxn05655_c0sr)
   Sucrose [extracellular space] + Phosphoenolpyruvate [c0sr] <-> 6-Phosphosucrose [c0sr] + Pyruvate [c0sr]
   Genes: (fig|6666666.1104745.peg.1887) and (fig|6666666.1104745.peg.1887) and unknown gene and (fig|6666666.1104745.peg.1798)

13. Galactitol transport via PEP:Pyr PTS (rxn05567_c0sr)
   Dulcose [extracellular space] + Phosphoenolpyruvate [c0sr] <-> Galactitol 1-phosphate [c0sr] + Pyruvate [c0sr]
   Genes: (fig|6666666.1104745.peg.224) and (fig|6666666.1104745.peg.223) and unknown genes and (fig|6666666.1104745.peg.1798)

14. N-Acetyl-D-glucosamine transport via PEP:Pyr PTS (rxn05485_c0sr)
   N-Acetyl-D-glucosamine [extracellular space] + Phosphoenolpyruvate [c0sr] <-> Pyruvate [c0sr] + N-Acetyl-D-glucosamine 6-phosphate [c0sr]
   Genes: unknown gene and (fig|6666666.1104745.peg.2482 or fig|6666666.1104745.peg.2689) and (fig|6666666.1104745.peg.1798) and (fig|6666666.1104745.peg.2482 or fig|6666666.1104745.peg.2689)

15. arbutin transport via PEP:Pyr PTS (rxn05501_c0sr)
   Ursin [extracellular space] + Phosphoenolpyruvate [c0sr] <-> Arbutin-6P [c0sr] + Pyruvate [c0sr]
   Genes: (fig|6666666.1104745.peg.2294) and (fig|6666666.1104745.peg.1798) and (fig|6666666.1104745.peg.2294) and unknown gene and (fig|6666666.1104745.peg.2294)

16. D-sorbitol transport via PEP:Pyr PTS (rxn10184_c0sr)
   Sorbitol [extracellular space] + Phosphoenolpyruvate [c0sr] <-> Sorbitol 6-phosphate [c0sr] + Pyruvate [c0sr]
   Genes: (fig|6666666.1104745.peg.1866) and (fig|6666666.1104745.peg.1798) and unknown genes

17. D-mannose transport via PEP:Pyr PTS (rxn05610_c0sr)
   D-Mannose [extracellular space] + Phosphoenolpyruvate [c0sr] <-> D-mannose-6-phosphate [c0sr] + Pyruvate [c0sr]
   Genes: fig|6666666.1104745.peg.2115 or fig|6666666.1104745.peg.2223 or ((fig|6666666.1104745.peg.1798) and (fig|6666666.1104745.peg.2118) and (fig|6666666.1104745.peg.2116 or fig|6666666.1104745.peg.2224) and unknown gene and (fig|6666666.1104745.peg.2225 or fig|6666666.1104745.peg.2117))

18. trehalose transport via PEP:Pyr PTS (rxn02005_c0sr)
   TRHL [extracellular space] + Phosphoenolpyruvate [c0sr] <-> Trehalose 6-phosphate [c0sr] + Pyruvate [c0sr]
   Genes: unknown genes and (fig|6666666.1104745.peg.1798)

19. Na plus Proline L symporter (rxn05221_c0sr)
   L-Proline [extracellular space] + Na+ [extracellular space] <-> L-Proline [c0sr] + Na+ [c0sr]
   Genes: fig|6666666.1104745.peg.1175

20. Cadmium translocating P type ATPase (rxn05516_c0sr), EC 3.6.3.3, 3.6.3.46, 3.A.3.-.-
   Cd2+ [c0sr] + H2O [c0sr] + ATP [c0sr] -> Cd2+ [extracellular space] + ADP [c0sr] + Phosphate [c0sr] + H+ [c0sr]
   Genes: fig|6666666.1104745.peg.1025 or fig|6666666.1104745.peg.927 or fig|6666666.1104745.peg.2806 or fig|6666666.1104745.peg.2805 or fig|6666666.1104745.peg.2233 or fig|6666666.1104745.peg.2466

21. cadminum transport out via antiport (rxn05517_c0sr)
   H+ [extracellular space] + K+ [extracellular space] + Cd2+ [c0sr] <-> H+ [c0sr] + K+ [c0sr] + Cd2+ [extracellular space]
   Genes: fig|6666666.1104745.peg.1402

22. Cob(1)alamin transport via ABC system (rxn10147_c0sr), EC 3.6.3.33
   Cbl [extracellular space] + H2O [c0sr] + ATP [c0sr] -> Cbl [c0sr] + ADP [c0sr] + Phosphate [c0sr] + H+ [c0sr]
   Genes: unknown gene and (fig|6666666.1104745.peg.2416) and unknown genes

23. H2Ot5 (rxn05319_c0sr)
   H2O [c0sr] -> H2O [extracellular space]
   Genes: unknown gene

24. Na plus glutamate symport (rxn05298_c0sr)
   L-Glutamate [extracellular space] + Na+ [extracellular space] <-> L-Glutamate [c0sr] + Na+ [c0sr]
   Genes: fig|6666666.1104745.peg.1319 or fig|6666666.1104745.peg.2194 or fig|6666666.1104745.peg.1140 or fig|6666666.1104745.peg.2220

25. GLUt2 (rxn05297_c0sr)
   L-Glutamate [extracellular space] + H+ [extracellular space] <-> L-Glutamate [c0sr] + H+ [c0sr]
   Genes: fig|6666666.1104745.peg.1319

26. L-arabinose transport via proton symport (rxn05500_c0sr)
   L-Arabinose [extracellular space] + H+ [extracellular space] <-> H+ [c0sr] + L-Arabinose [c0sr]
   Genes: fig|6666666.1104745.peg.1987

27. chromate transport out via proton antiport (rxn05526_c0sr), EC 2.A.51.-.-
   chromate [c0sr] + H+ [extracellular space] <-> chromate [extracellular space] + H+ [c0sr]
   Genes: fig|6666666.1104745.peg.477 or fig|6666666.1104745.peg.476

28. transport of (r)-3-hydroxybutanoate [extraorganism-cytosol](passive) (rxn12405_c0sr)
   (R)-3-Hydroxybutanoate [extracellular space] <-> (R)-3-Hydroxybutanoate [c0sr]
   Genes: fig|6666666.1104745.peg.1742

29. D gluconate transport via proton symport reversible (rxn05571_c0sr)
   GLCN [extracellular space] + H+ [extracellular space] <-> GLCN [c0sr] + H+ [c0sr]
   Genes: fig|6666666.1104745.peg.2706

30. Ammonia transport via diffusion (rxn05466_c0sr)
   NH3 [extracellular space] <-> NH3 [c0sr]
   Genes: fig|6666666.1104745.peg.104

31. NMN permease (rxn10181_c0sr)
   Nicotinamide ribonucleotide [extracellular space] <-> Nicotinamide ribonucleotide [c0sr]
   Genes: fig|6666666.1104745.peg.2952

32. nonpolar amino acid transporting ATPase (rxn05219_c0sr), EC 3.6.3.22
   L-Methionine [extracellular space] + H2O [c0sr] + ATP [c0sr] -> ADP [c0sr] + Phosphate [c0sr] + L-Methionine [c0sr] + H+ [c0sr]
   Genes: (fig|6666666.1104745.peg.1770 or fig|6666666.1104745.peg.1311) and (fig|6666666.1104745.peg.1313 or fig|6666666.1104745.peg.1769) and unknown gene

33. cytochrome oxidase bo3 (ubiquinol-8: 2.5 protons) (rxn10113_c0sr)
   0.5 O2 [c0sr] + 2.5 H+ [c0sr] + Ubiquinol-8 [c0sr] -> H2O [c0sr] + 2.5 H+ [extracellular space] + Ubiquinone-8 [c0sr]
   Genes: ((fig|6666666.1104745.peg.1751) and (fig|6666666.1104745.peg.1752)) or (unknown gene and (fig|6666666.1104745.peg.1578) and unknown genes and (fig|6666666.1104745.peg.1750) and unknown genes

34. Pantothenate sodium symporter (rxn10180_c0sr)
   PAN [extracellular space] + Na+ [extracellular space] <-> PAN [c0sr] + Na+ [c0sr]
   Genes: fig|6666666.1104745.peg.1916

35. D-xylose transport in via proton symport (rxn05671_c0sr)
   Xylose [extracellular space] + H+ [extracellular space] <-> H+ [c0sr] + Xylose [c0sr]
   Genes: fig|6666666.1104745.peg.1987

36. D methionine transport via ABC system (rxn05183_c0sr), EC 7.4.2.j
   D-Methionine [extracellular space] + H2O [c0sr] + ATP [c0sr] -> D-Methionine [c0sr] + ADP [c0sr] + Phosphate [c0sr] + H+ [c0sr]
   Genes: (fig|6666666.1104745.peg.1770 or fig|6666666.1104745.peg.1311) and (fig|6666666.1104745.peg.1313 or fig|6666666.1104745.peg.1769) and unknown gene

37. Aspartate-H+ symport (rxn05217_c0sr)
   L-Aspartate [extracellular space] + H+ [extracellular space] <-> L-Aspartate [c0sr] + H+ [c0sr]
   Genes: unknown gene and (fig|6666666.1104745.peg.2548)

38. L-alanine transport in via proton symport (rxn05496_c0sr)
   L-Alanine [extracellular space] + H+ [extracellular space] <-> L-Alanine [c0sr] + H+ [c0sr]
   Genes: fig|6666666.1104745.peg.2549

39. Xanthine ion-coupled transport (rxn05202_c0sr), EC 2.A.40.-.-
   XAN [extracellular space] + H+ [extracellular space] <-> XAN [c0sr] + H+ [c0sr]
   Genes: fig|6666666.1104745.peg.2647

40. NADH dehydrogenase (ubiquinone-8 & 3.5 protons) (rxn10122_c0sr), EC 1.6.5.3
   NADH [c0sr] + 4.5 H+ [c0sr] + Ubiquinone-8 [c0sr] <-> NAD [c0sr] + 3.5 H+ [extracellular space] + Ubiquinol-8 [c0sr]
   Genes: unknown gene and (fig|6666666.1104745.peg.23) and unknown gene and (fig|6666666.1104745.peg.24) and unknown genes

41. L-asparagine transport in via proton symport (rxn05508_c0sr)
   L-Asparagine [extracellular space] + H+ [extracellular space] <-> L-Asparagine [c0sr] + H+ [c0sr]
   Genes: fig|6666666.1104745.peg.2548

42. ATP phosphohydrolase vitamin B12 importing (rxn05515_c0sr), EC 3.6.3.33
   Vitamin B12r [extracellular space] + H2O [c0sr] + ATP [c0sr] -> Vitamin B12r [c0sr] + ADP [c0sr] + Phosphate [c0sr] + H+ [c0sr]
   Genes: unknown genes and (fig|6666666.1104745.peg.2416)

43. D alanine transport via proton symport (rxn05494_c0sr), EC 2.A.3.1.-
   D-Alanine [extracellular space] + H+ [extracellular space] <-> D-Alanine [c0sr] + H+ [c0sr]
   Genes: fig|6666666.1104745.peg.2549

44. D-galactose transport in via proton symport (rxn05566_c0sr)
   Galactose [extracellular space] + H+ [extracellular space] <-> H+ [c0sr] + Galactose [c0sr]
   Genes: fig|6666666.1104745.peg.1987 or fig|6666666.1104745.peg.820 or fig|6666666.1104745.peg.859 or fig|6666666.1104745.peg.2095

45. Na+/malate symporter (rxn05207_c0sr)
   L-Malate [extracellular space] + Na+ [extracellular space] <-> L-Malate [c0sr] + Na+ [c0sr]
   Genes: fig|6666666.1104745.peg.1792

46. Maltose permease MAL31 (rxn05605_c0sr), EC 2.A.56.-.-
   H+ [extracellular space] + L-Malate [extracellular space] <-> H+ [c0sr] + L-Malate [c0sr]
   Genes: fig|6666666.1104745.peg.2548 or fig|6666666.1104745.peg.1792

47. Inorganic phosphate transporter (rxn05312_c0sr), EC 2.A.20.-.-
   Phosphate [extracellular space] + H+ [extracellular space] -> Phosphate [c0sr] + H+ [c0sr]
   Genes: fig|6666666.1104745.peg.2551

48. ZN2t4 (rxn05315_c0sr)
   Zn2+ [c0sr] + K+ [extracellular space] + H+ [extracellular space] <-> Zn2+ [extracellular space] + K+ [c0sr] + H+ [c0sr]
   Genes: fig|6666666.1104745.peg.1402

49. zinc transport via ABC system (rxn05150_c0br), EC 3.A.1.15.-, 7.2.2.s
   H2O [c0br] + ATP [c0br] + Zn2+ [extracellular space] -> Zn2+ [c0br] + ADP [c0br] + Phosphate [c0br] + H+ [c0br]
   Genes: unknown gene and (fig|6666666.1104739.peg.139) and unknown gene

50. L-tryptophan transport in via proton symport (rxn05663_c0sr), EC 2.A.3.1.-
   L-Tryptophan [extracellular space] + H+ [extracellular space] <-> L-Tryptophan [c0sr] + H+ [c0sr]
   Genes: fig|6666666.1104745.peg.2698

51. sulfate transporting ATPase (rxn05153_c0sr), EC 3.6.3.25
   Sulfate [extracellular space] + H2O [c0sr] + ATP [c0sr] -> ADP [c0sr] + Phosphate [c0sr] + Sulfate [c0sr] + H+ [c0sr]
   Genes: (fig|6666666.1104745.peg.1305) and (fig|6666666.1104745.peg.1306) and (fig|6666666.1104745.peg.1302) and (fig|6666666.1104745.peg.1301)

52. ATP phosphohydrolase ferric ion transporting (rxn05195_c0sr), EC 3.6.3.30, 7.2.2.e
   fe3 [extracellular space] + H2O [c0sr] + ATP [c0sr] -> fe3 [c0sr] + ADP [c0sr] + Phosphate [c0sr] + H+ [c0sr]
   Genes: unknown gene

53. Proton sodium antiport (rxn05209_c0sr)
   H+ [c0sr] + Na+ [extracellular space] <-> H+ [extracellular space] + Na+ [c0sr]
   Genes: fig|6666666.1104745.peg.1549 or ((fig|6666666.1104745.peg.1549) and unknown gene)

54. Nitrate reductase (Menaquinol-8) (rxn10121_c0sr)
   Nitrate [c0sr] + 2 H+ [c0sr] + Menaquinol 8 [c0sr] <-> H2O [c0sr] + 2 H+ [extracellular space] + Nitrite [c0sr] + Menaquinone 8 [c0sr]
   Genes: (fig|6666666.1104745.peg.1563) and (fig|6666666.1104745.peg.1562) and (fig|6666666.1104745.peg.1565) and (fig|6666666.1104745.peg.1564)

55. cobalt transport in/out via permease (no H+) (rxn10474_c0sr)
   Co2+ [c0sr] <-> Co2+ [extracellular space]
   Genes: fig|6666666.1104745.peg.1431

56. cobalt transport in/out via permease (no H+) (rxn10474_c0br)
   Co2+ [c0br] <-> Co2+ [extracellular space]
   Genes: fig|6666666.1104739.peg.358

57. Nitrate reductase (Ubiquinol-8) (rxn10120_c0sr), EC 1.7.99.4
   2 H+ [c0sr] + Nitrate [c0sr] + Ubiquinol-8 [c0sr] -> H2O [c0sr] + 2 H+ [extracellular space] + Nitrite [c0sr] + Ubiquinone-8 [c0sr]
   Genes: (fig|6666666.1104745.peg.1565) and (fig|6666666.1104745.peg.1562) and (fig|6666666.1104745.peg.1563) and (fig|6666666.1104745.peg.1564)

58. L-methionine S-oxide transport via ABC system (rxn05613_c0sr)
   L-Methionine S-oxide [extracellular space] + H2O [c0sr] + ATP [c0sr] -> ADP [c0sr] + Phosphate [c0sr] + H+ [c0sr] + L-Methionine S-oxide [c0sr]
   Genes: (fig|6666666.1104745.peg.1769 or fig|6666666.1104745.peg.1313) and (fig|6666666.1104745.peg.1770 or fig|6666666.1104745.peg.1311) and unknown gene

59. Transport of a ketoglutarate extracellular (rxn05493_c0sr), EC 2.A.1.6.-
   2-Oxoglutarate [extracellular space] + H+ [extracellular space] <-> 2-Oxoglutarate [c0sr] + H+ [c0sr]
   Genes: fig|6666666.1104745.peg.1792

60. Mercury (Hg+2) ABC transporter (rxn10343_c0sr)
   Hg2+ [c0sr] + H2O [c0sr] + ATP [c0sr] -> Hg2+ [extracellular space] + ADP [c0sr] + Phosphate [c0sr] + H+ [c0sr]
   Genes: fig|6666666.1104745.peg.2466 or fig|6666666.1104745.peg.2805 or fig|6666666.1104745.peg.2233 or fig|6666666.1104745.peg.927 or fig|6666666.1104745.peg.1025 or fig|6666666.1104745.peg.2806

61. D glucose transport via PEP Pyr PTS (rxn05226_c0sr)
   D-Glucose [extracellular space] + Phosphoenolpyruvate [c0sr] -> Pyruvate [c0sr] + D-glucose-6-phosphate [c0sr]
   Genes: unknown genes and (fig|6666666.1104745.peg.1798) and unknown gene Closed in the default model.

62. cytochrome oxidase bd (menaquinol-8: 2 protons) (rxn10806_c0sr)
   0.5 O2 [c0sr] + 2 H+ [c0sr] + Menaquinol 8 [c0sr] -> H2O [c0sr] + 2 H+ [extracellular space] + Menaquinone 8 [c0sr]
   Genes: fig|6666666.1104745.peg.1752 or fig|6666666.1104745.peg.1751 or fig|6666666.1104745.peg.1578

63. Hypoxanthine ion-coupled transport (rxn05201_c0sr)
   HYXN [extracellular space] + H+ [extracellular space] <-> H+ [c0sr] + HYXN [c0sr]
   Genes: fig|6666666.1104745.peg.1508 or fig|6666666.1104745.peg.1926

64. thiosulfate transport via ABC system (rxn05176_c0sr), EC 3.6.3.25, 7.3.2.d
   H2S2O3 [extracellular space] + H2O [c0sr] + ATP [c0sr] -> ADP [c0sr] + Phosphate [c0sr] + H+ [c0sr] + H2S2O3 [c0sr]
   Genes: fig|6666666.1104745.peg.1306 or fig|6666666.1104745.peg.1301

65. TYRt6 (rxn05301_c0sr), EC 2.A.3.1.-
   L-Tyrosine [extracellular space] + H+ [extracellular space] <-> H+ [c0sr] + L-Tyrosine [c0sr]
   Genes: fig|6666666.1104745.peg.2698

66. Biotin ABC transporter (rxn05223_c0sr)
   BIOT [extracellular space] + H2O [c0sr] + ATP [c0sr] -> ADP [c0sr] + Phosphate [c0sr] + H+ [c0sr] + BIOT [c0sr]
   Genes: fig|6666666.1104745.peg.981 or fig|6666666.1104745.peg.2445

67. potassium transport out via proton antiport (rxn05596_c0sr), EC 2.A.37.-.-
   H+ [extracellular space] + K+ [c0sr] <-> H+ [c0sr] + K+ [extracellular space]
   Genes: fig|6666666.1104745.peg.1418

68. O2 transport via diffusion (rxn05468_c0sr)
   O2 [extracellular space] -> O2 [c0sr]
   Genes: unknown gene Closed in the default model.

69. Vitamin ABC transport (rxn05187_c0sr)
   Vitamin B12 [extracellular space] + H2O [c0sr] + ATP [c0sr] -> Vitamin B12 [c0sr] + ADP [c0sr] + Phosphate [c0sr] + H+ [c0sr]
   Genes: unknown genes and (fig|6666666.1104745.peg.2416)

70. Uracil permease (rxn05197_c0sr), EC 2.A.40.-.-
   Uracil [extracellular space] + H+ [extracellular space] <-> H+ [c0sr] + Uracil [c0sr]
   Genes: fig|6666666.1104745.peg.2555

71. Potassium uptake (rxn05206_c0sr), EC 1.A.1.-.-
   K+ [extracellular space] <-> K+ [c0sr]
   Genes: fig|6666666.1104745.peg.2580

72. PHEt6 (rxn05306_c0sr), EC 2.A.3.1.-
   L-Phenylalanine [extracellular space] + H+ [extracellular space] <-> L-Phenylalanine [c0sr] + H+ [c0sr]
   Genes: (fig|6666666.1104745.peg.2698) and unknown gene

73. cellobiose transport via PEP:Pyr PTS (rxn05518_c0sr)
   CELB [extracellular space] + Phosphoenolpyruvate [c0sr] -> Pyruvate [c0sr] + cellobiose 6-phoshate [c0sr]
   Genes: ((fig|6666666.1104745.peg.2229) and (fig|6666666.1104745.peg.2231 or fig|6666666.1104745.peg.2227)) or fig|6666666.1104745.peg.2228 Closed in the default model.

74. L lysine transport out via proton antiport reversible (rxn05305_c0sr)
   L-Lysine [c0sr] + H+ [extracellular space] <-> L-Lysine [extracellular space] + H+ [c0sr]
   Genes: fig|6666666.1104745.peg.671

75. CO2 transporter via diffusion (rxn05467_c0sr)
   CO2 [extracellular space] <-> CO2 [c0sr]
   Genes: unknown gene

76. oxidized glutathione irreversible uniport (rxn09677_c0sr)
   Oxidized glutathione [extracellular space] -> Oxidized glutathione [c0sr]
   Genes: unknown gene